# Glyoxylate and dicarboxylate metabolism - Mannheimia haemolytica D153
KEGG pathway mhae00630
Organism: Mannheimia haemolytica D153 (Prokaryotes > Bacteria > other Gammaproteobacteria > Mannheimia)
Derived from the reference map by orthology, which does not show that the pathway is active here.
Class: Metabolism > Carbohydrate metabolism

Glyoxylate cycle (module M00012, partly present)
1) Acetyl-CoA + Oxaloacetate <=> Citrate. Citrate + CoA <=> Acetyl-CoA + H2O + Oxaloacetate (R00351, EC 2.3.3.1). Catalysed by citrate synthase: gltA (F382_01420).
2) Citrate <=> cis-Aconitate. Citrate <=> cis-Aconitate + H2O (R01325, EC 4.2.1.3). Catalysed by aconitate hydratase 2 / 2-methylisocitrate dehydratase: F382_01410.
3) cis-Aconitate <=> Isocitrate. Isocitrate <=> cis-Aconitate + H2O (R01900, EC 4.2.1.3). Catalysed by aconitate hydratase 2 / 2-methylisocitrate dehydratase: F382_01410.
4) Isocitrate => Glyoxylate. Reaction R00479. No gene is listed for this step.
5) Acetyl-CoA + Glyoxylate => (S)-Malate. Reaction R00472 or R00473 then R10612. No gene is listed for this step.
6) (S)-Malate <=> Oxaloacetate. (S)-Malate + NAD+ <=> Oxaloacetate + NADH + H+ (R00342, EC 1.1.1.37). Catalysed by malate dehydrogenase: F382_05065.

Further reactions
  2-Phosphoglycolate => Glycolate. 2-Phosphoglycolate + H2O <=> Glycolate + Orthophosphate (R01334, EC 3.1.3.18). Catalysed by phosphoglycolate phosphatase: F382_06485.
  Hydrogen peroxide => Oxygen. 2 Hydrogen peroxide <=> Oxygen + 2 H2O (R00009, EC 1.11.1.6). Catalysed by catalase: F382_06360.
  Glycine => L-Serine. 5,10-Methylenetetrahydrofolate + Glycine + H2O <=> Tetrahydrofolate + L-Serine (R00945, EC 2.1.2.1). Catalysed by glycine hydroxymethyltransferase: F382_04865.
  Hydroxypyruvate => D-Glycerate. D-Glycerate + NAD+ <=> Hydroxypyruvate + NADH + H+ (R01388, EC 1.1.1.29). Catalysed by glycerate dehydrogenase: F382_04950.
  Glycine => Ammonia. Glycine + Tetrahydrofolate + NAD+ <=> 5,10-Methylenetetrahydrofolate + Ammonia + CO2 + NADH + H+ (R01221, EC 1.4.1.27). Catalysed by dihydrolipoyl dehydrogenase: F382_00180.
  Formate <=> CO2. Formate + NAD+ <=> H+ + CO2 + NADH (R00519, EC 1.17.1.9). Catalysed by formate dehydrogenase major subunit: F382_04250, F382_04245; formate dehydrogenase iron-sulfur subunit: F382_04255; formate dehydrogenase subunit gamma: F382_04260.
  Glycolaldehyde <=> Glycolate. Glycolaldehyde + NAD+ + H2O <=> Glycolate + NADH + H+ (R01333, EC 1.2.1.21). Catalysed by lactaldehyde dehydrogenase / glycolaldehyde dehydrogenase: F382_07715.
  Glycolate <=> Glyoxylate. Glycolate + NAD+ <=> Glyoxylate + NADH + H+ (R00717, EC 1.1.1.29). Catalysed by glycerate dehydrogenase: F382_04950.
  L-Glutamate => L-Glutamine. ATP + L-Glutamate + Ammonia <=> ADP + Orthophosphate + L-Glutamine (R00253, EC 6.3.1.2). Catalysed by glutamine synthetase: glnA (F382_09230).
  D-Glycerate => 2-Phospho-D-glycerate. D-Glycerate + ATP <=> 2-Phospho-D-glycerate + ADP (R08572, EC 2.7.1.165). Catalysed by glycerate 2-kinase: F382_08655.
  4-Hydroxy-2-oxoglutarate <=> Pyruvate + Glyoxylate (R00470, EC 4.1.3.42). Catalysed by 2-dehydro-3-deoxyphosphogluconate aldolase / (4S)-4-hydroxy-2-oxoglutarate aldolase: F382_08290.
  N-Formylderivatives => Formate. 10-Formyltetrahydrofolate + H2O <=> Formate + Tetrahydrofolate (R00944, EC 3.5.1.10). Catalysed by formyltetrahydrofolate deformylase: F382_02515.
  Ethylene glycol <=> Glycolaldehyde. Ethylene glycol + NAD+ <=> Glycolaldehyde + NADH + H+ (R01781, EC 1.1.1.77). Catalysed by lactaldehyde reductase: F382_07710.
  N-Formylderivatives => Formate. L-Formylkynurenine + H2O <=> Formate + L-Kynurenine (R01959, EC 3.5.1.9). Catalysed by arylformamidase: F382_07270.

Compounds on the reference map, across all species
Oxygen; CO2; Ammonia; Pyruvate; Acetyl-CoA; L-Glutamate; 2-Oxoglutarate; Hydrogen peroxide; Acetate; Oxaloacetate; Glycine; Succinate; Glyoxylate; Formate; L-Glutamine; L-Serine; Succinyl-CoA; Propanoyl-CoA; Glycerone phosphate; Butanoyl-CoA; (S)-Malate; Citrate; Glycolate; Hydroxypyruvate; 3-Phospho-D-glycerate; Oxalate; D-Glycerate; Glycolaldehyde; Isocitrate; Oxalyl-CoA; Acetoacetyl-CoA; cis-Aconitate; meso-Tartaric acid; 2-Phospho-D-glycerate; (S)-Methylmalonyl-CoA; Formyl-CoA; Crotonoyl-CoA; Pentanoyl-CoA; (R,R)-Tartaric acid; Dihydroxyfumarate; 2-Phosphoglycolate; 4-Hydroxy-2-oxoglutarate; 2-Hydroxy-3-oxopropanoate; D-Ribulose 1,5-bisphosphate; (R)-Methylmalonyl-CoA; Ethylene glycol; Mesaconate; 3-Ethylmalate; 3-Oxalomalate; 3-Propylmalate; Formyl phosphate; 2-Hydroxy-3-oxoadipate; 2-Hydroxy-3-oxosuccinate; trans-2,3-Epoxysuccinate; (R)-3-Hydroxybutanoyl-CoA; L-threo-3-Methylaspartate; L-Malyl-CoA; L-erythro-3-Methylmalyl-CoA; 2-Methylfumaryl-CoA; N-Formylderivatives; (2S)-Ethylmalonyl-CoA; (2S)-Methylsuccinyl-CoA; (2R)-Ethylmalonyl-CoA; D-Ribulose 1-phosphate

Related pathways
  Glycolysis / Gluconeogenesis; Citrate cycle (TCA cycle); Pentose phosphate pathway; Ascorbate and aldarate metabolism; Fatty acid degradation; Purine metabolism; Alanine, aspartate and glutamate metabolism; Glycine, serine and threonine metabolism; Pyruvate metabolism; Carbon fixation by Calvin cycle; Vitamin B6 metabolism; Nitrogen metabolism
